1496.2746.PATRIC.KEGGprot.bhi (csbl/cdifficile_diet_interactions): Galactose metabolism
Organism: an organism or community that the file does not name
13 reactions and 40 genes.
The model file names no subsystems; reactions are grouped by the subsystem or pathway that their identifiers have in BiGG, VMH, KEGG or MetaCyc, so a group may be only a fragment of its pathway.
Identifiers like sri:SELR_04240 are KEGG genes, often of other species, which seem to stand in for this genome's matching genes.

1. Protein-N(pai)-phosphohistidine:sugar N(pai)-phosphotransferase, EC 2.7.1.69
   beta-Lactose + Protein N-pros-phosphohistidine <=> Lactose-6-phosphate + Protein histidine  (cytosol)
   Genes: sri:SELR_04240 or erm:EYR00_14535 or str:Sterm_3457 or ssch:LH95_06740 or str:Sterm_3458 or lalw:BTM29_10595 or roc:HF520_11835 or stb:SGPB_0908 or lfm:LF20184_07460 or sscu:CEP64_06360 or sll:SLITO_v1c06890 or cia:BEN51_10670 or csb:CLSA_c41100 or cbv:U729_2187 or san:gbs1330

2. Protein-N(pai)-phosphohistidine:sugar N(pai)-phosphotransferase, EC 2.7.1.69
   Dulcose + Protein N-pros-phosphohistidine <=> Galactitol 1-phosphate + Protein histidine  (cytosol)
   Genes: toc:Toce_1446 or cdc:CD196_2135 or cdf:CD630_23260 or cdc:CD196_2170 or cdf:CD630_00430 or cdc:CD196_0043 or cdf:CD630_22820 or cdf:CD630_00410 or cdc:CD196_2136 or cdc:CD196_0964 or cdc:CD196_2168

3. Protein-N(pai)-phosphohistidine:N-Acetyl-D-galactosamine N(pai)-phosphotransferase, EC 2.7.1.69
   N-Acetyl-beta-D-galactosamine + Protein N-pros-phosphohistidine <=> N-Acetyl-D-galactosamine 6-phosphate + Protein histidine  (cytosol)
   Genes: stea:C0679_02715 or arf:AR1Y2_0555

4. Sucrose Alpha-Glucohydrolase, EC 3.2.1.10, 3.2.1.20, 3.2.1.26
   H2O + Sucrose <=> D-Fructose + ALPHA-D-GLUCOSE  (cytosol)
   Genes: cdc:CD196_0424 or bcoh:BC6307_05690 or bif:N288_07385

5. Stachyose Fructohydrolase, EC 3.2.1.26
   Stachyose + H2O <=> Manninotriose + D-Fructose  (cytosol)
   Genes: bcoh:BC6307_05690

6. Raffinose Fructohydrolase, EC 3.2.1.26
   Melitose + H2O <=> Melibiose + D-Fructose  (cytosol)
   Genes: bcoh:BC6307_05690

7. ATP:D-tagatose-6-phosphate 1-phosphotransferase, EC 2.7.1.11, 2.7.1.144, 2.7.1.56
   D-Tagatose 6-phosphate + ATP <=> D-Tagatose 1,6-biphosphate + ADP + H+  (cytosol)
   Genes: cdc:CD196_3227 or pdc:CDIF630_03359 or cdf:CD630_33950 or cdf:CD630_31100

8. D-Tagatose 1,6-Bisphosphate D-Glyceraldehyde-3-Phosphate-Lyase (Glycerone-Phosphate-Forming), EC 4.1.2.40
   D-Tagatose 1,6-biphosphate <=> Glycerone-phosphate + Glyceraldehyde3-phosphate  (cytosol)
   Genes: cdc:CD196_2866 or cdc:CD196_3224 or lgo:JCM16774_0618

9. CTP:D-Tagatose 6-phosphate 1-phosphotransferase, EC 2.7.1.11
   CTP + D-Tagatose 6-phosphate <=> CDP + H+ + D-Tagatose 1,6-biphosphate  (cytosol)
   Genes: pdc:CDIF630_03359 or cdf:CD630_33950

10. ITP:D-Tagatose 6-phosphate 1-phosphotransferase, EC 2.7.1.11
   ITP + D-Tagatose 6-phosphate <=> IDP + H+ + D-Tagatose 1,6-biphosphate  (cytosol)
   Genes: pdc:CDIF630_03359 or cdf:CD630_33950

11. UTP:D-Tagatose 6-phosphate 1-phosphotransferase, EC 2.7.1.11
   UTP + D-Tagatose 6-phosphate <=> UDP + H+ + D-Tagatose 1,6-biphosphate  (cytosol)
   Genes: pdc:CDIF630_03359 or cdf:CD630_33950

12. 4-epimerase, EC 5.1.3.2
   UDP-glucose <=> UDP-galactose  (cytosol)
   Genes: cdc:CD196_2555

13. UDPglucose:alpha-D-galactose-1-phosphate uridylyltransferase, EC 2.7.7.12
   D-Galactose 1-phosphate + UDP-glucose <=> UDP-galactose + Glucose-1-phosphate  (cytosol)
   Genes: cdc:CD196_1203

Genes: sri:SELR_04240, erm:EYR00_14535, str:Sterm_3457, ssch:LH95_06740, str:Sterm_3458, lalw:BTM29_10595, roc:HF520_11835, stb:SGPB_0908, lfm:LF20184_07460, sscu:CEP64_06360, sll:SLITO_v1c06890, cia:BEN51_10670, csb:CLSA_c41100, cbv:U729_2187, san:gbs1330, cdc:CD196_0424, bcoh:BC6307_05690, bif:N288_07385, cdc:CD196_3227, pdc:CDIF630_03359, cdf:CD630_33950, cdf:CD630_31100, toc:Toce_1446, cdc:CD196_2135, cdf:CD630_23260, cdc:CD196_2170, cdf:CD630_00430, cdc:CD196_0043, cdf:CD630_22820, cdf:CD630_00410, cdc:CD196_2136, cdc:CD196_0964, cdc:CD196_2168, cdc:CD196_2866, cdc:CD196_3224, lgo:JCM16774_0618, stea:C0679_02715, arf:AR1Y2_0555, cdc:CD196_2555, cdc:CD196_1203